Pathway: Biosynthesis of nucleotide sugars - Streptomyces rectiverticillatus
KEGG pathway srk01250
Organism: Streptomyces rectiverticillatus (Prokaryotes > Bacteria > Actinomycetota > Streptomyces)
Projected from a reference pathway through KEGG orthologs, so not all of it need apply to this organism.
Class: Pathway map

## UDP-MurNAc biosynthesis, Fru-6P => UDP-MurNAc (module M00995, complete in this genome)
(1) D-Fructose 6-phosphate => D-Glucosamine 6-phosphate. L-Glutamine + D-Fructose 6-phosphate <=> L-Glutamate + D-Glucosamine 6-phosphate (R00768, EC 2.6.1.16). Catalysed by glutamine---fructose-6-phosphate transaminase (isomerizing): glmS (FGW37_11635), glmS (FGW37_14050), FGW37_21970.
(2) D-Glucosamine 6-phosphate => alpha-D-Glucosamine 1-phosphate. alpha-D-Glucosamine 1-phosphate <=> D-Glucosamine 6-phosphate (R02060, EC 5.4.2.10). Catalysed by phosphoglucosamine mutase: FGW37_14070.
(3) alpha-D-Glucosamine 1-phosphate => N-Acetyl-alpha-D-glucosamine 1-phosphate. Acetyl-CoA + alpha-D-Glucosamine 1-phosphate <=> CoA + N-Acetyl-alpha-D-glucosamine 1-phosphate (R05332, EC 2.3.1.157). Catalysed by bifunctional UDP-N-acetylglucosamine pyrophosphorylase / glucosamine-1-phosphate N-acetyltransferase: glmU (FGW37_13050).
(4) N-Acetyl-alpha-D-glucosamine 1-phosphate => UDP-N-acetyl-alpha-D-glucosamine. UTP + N-Acetyl-alpha-D-glucosamine 1-phosphate <=> Diphosphate + UDP-N-acetyl-alpha-D-glucosamine (R00416, EC 2.7.7.23). Catalysed by bifunctional UDP-N-acetylglucosamine pyrophosphorylase / glucosamine-1-phosphate N-acetyltransferase: glmU.
(5) UDP-N-acetyl-alpha-D-glucosamine => UDP-N-acetyl-3-(1-carboxyvinyl)-D-glucosamine. Phosphoenolpyruvate + UDP-N-acetyl-alpha-D-glucosamine <=> UDP-N-acetyl-3-(1-carboxyvinyl)-D-glucosamine + Orthophosphate (R00660, EC 2.5.1.7). Catalysed by UDP-N-acetylglucosamine 1-carboxyvinyltransferase: murA (FGW37_12275), FGW37_25110.
(6) UDP-N-acetyl-3-(1-carboxyvinyl)-D-glucosamine => UDP-N-acetylmuramate. UDP-N-acetylmuramate + NAD+ <=> UDP-N-acetyl-3-(1-carboxyvinyl)-D-glucosamine + NADH + H+ (R03191, EC 1.3.1.98). Catalysed by UDP-N-acetylmuramate dehydrogenase: FGW37_14355. Alternatively: UDP-N-acetylmuramate + NADP+ <=> UDP-N-acetyl-3-(1-carboxyvinyl)-D-glucosamine + NADPH + H+ (R03192, EC 1.3.1.98). Catalysed by UDP-N-acetylmuramate dehydrogenase: FGW37_14355.

## GDP-Man biosynthesis, Fru-6P => GDP-Man (module M01000, complete in this genome)
(1) D-Fructose 6-phosphate <=> D-Mannose 6-phosphate. D-Mannose 6-phosphate <=> D-Fructose 6-phosphate (R00772, EC 5.3.1.8). Catalysed by mannose-6-phosphate isomerase: manA (FGW37_12585).
(2) D-Mannose 6-phosphate <=> D-Mannose 1-phosphate (R01818, EC 5.4.2.8). Catalysed by phosphomannomutase: FGW37_12600, FGW37_20525; mannose-1-phosphate guanylyltransferase / phosphomannomutase: FGW37_04780.
(3) D-Mannose 1-phosphate => GDP-mannose. GTP + D-Mannose 1-phosphate <=> Diphosphate + GDP-mannose (R00885, EC 2.7.7.13). Catalysed by mannose-1-phosphate guanylyltransferase: FGW37_12450, FGW37_12650; mannose-1-phosphate guanylyltransferase / phosphomannomutase: FGW37_04780.

## UDP-Gal biosynthesis, Gal => UDP-Gal (module M00554, complete in this genome)
(1) alpha-D-Galactose => alpha-D-Galactose 1-phosphate. ATP + alpha-D-Galactose <=> ADP + alpha-D-Galactose 1-phosphate (R01092, EC 2.7.1.6). Catalysed by galactokinase: galK (FGW37_13120).
(2) alpha-D-Galactose 1-phosphate => UDP-alpha-D-galactose. UDP-glucose + alpha-D-Galactose 1-phosphate <=> D-Glucose 1-phosphate + UDP-alpha-D-galactose (R00955, EC 2.7.7.12). Catalysed by UDPglucose--hexose-1-phosphate uridylyltransferase: galT (FGW37_13130).

## UDP-Glc biosynthesis, Glc => UDP-Glc (module M00549, partly present)
(1) alpha-D-Glucose => alpha-D-Glucose 6-phosphate. ATP + alpha-D-Glucose <=> ADP + alpha-D-Glucose 6-phosphate (R01786, EC 2.7.1.2). Catalysed by glucokinase: FGW37_08950, FGW37_19335, FGW37_26005, FGW37_28605, FGW37_31160. Alternatively: Polyphosphate + alpha-D-Glucose <=> Polyphosphate + alpha-D-Glucose 6-phosphate (R02189, EC 2.7.1.63). Catalysed by polyphosphate glucokinase: FGW37_21135.
(2) alpha-D-Glucose 6-phosphate => D-Glucose 1-phosphate. Reaction R00959. No gene is listed for this step.
(3) D-Glucose 1-phosphate => UDP-glucose. UTP + D-Glucose 1-phosphate <=> Diphosphate + UDP-glucose (R00289, EC 2.7.7.9). Catalysed by UTP--glucose-1-phosphate uridylyltransferase: galU (FGW37_13370).

## dTDP-D-forosamine biosynthesis (module M00802, partly present)
(1) dTDP-4-oxo-6-deoxy-D-glucose => dTDP-3,4-dioxo-2,6-dideoxy-D-glucose. dTDP-4-oxo-6-deoxy-D-glucose <=> dTDP-3,4-dioxo-2,6-dideoxy-D-glucose + H2O (R05518, EC 4.2.1.159). Catalysed by dTDP-4-dehydro-6-deoxy-alpha-D-glucopyranose 2,3-dehydratase: FGW37_16325.
(2) dTDP-3,4-dioxo-2,6-dideoxy-D-glucose => dTDP-4-oxo-2,6-dideoxy-D-glucose. dTDP-3,4-dioxo-2,6-dideoxy-D-glucose + NADPH + H+ <=> dTDP-4-oxo-2,6-dideoxy-D-glucose + NADP+ (R05526, EC 1.1.1.384). Catalysed by dTDP-3,4-didehydro-2,6-dideoxy-alpha-D-glucose 3-reductase: FGW37_16320.
(3) dTDP-4-oxo-2,6-dideoxy-D-glucose => dTDP-4-oxo-2,3,6-trideoxy-D-glucose. dTDP-4-oxo-2,6-dideoxy-D-glucose + Reduced ferredoxin + H+ <=> dTDP-4-oxo-2,3,6-trideoxy-D-glucose + H2O + Oxidized ferredoxin (R08930, EC 4.2.1.164). Catalysed by dTDP-4-dehydro-2,6-dideoxy-D-glucose 3-dehydratase: rfbH (FGW37_16315).
(4) dTDP-4-oxo-2,3,6-trideoxy-D-glucose => dTDP-4-amino-2,3,4,6-tetradeoxy-D-glucose. Reaction R08931. No gene is listed for this step.
(5) dTDP-4-amino-2,3,4,6-tetradeoxy-D-glucose => dTDP-D-forosamine. Reaction R08932. No gene is listed for this step.

## dTDP-L-Rha biosynthesis, Glc-1P => dTDP-L-Rha (module M00793, partly present)
(1) D-Glucose 1-phosphate => dTDP-glucose. dTTP + D-Glucose 1-phosphate <=> Diphosphate + dTDP-glucose (R02328, EC 2.7.7.24). Catalysed by glucose-1-phosphate thymidylyltransferase: FGW37_16350.
(2) dTDP-glucose => dTDP-4-oxo-6-deoxy-D-glucose. dTDP-glucose <=> dTDP-4-oxo-6-deoxy-D-glucose + H2O (R06513, EC 4.2.1.46). Catalysed by dTDP-glucose 4,6-dehydratase: rfbB (FGW37_16355).
(3) dTDP-4-oxo-6-deoxy-D-glucose => dTDP-4-dehydro-beta-L-rhamnose. Reaction R06514. No gene is listed for this step.
(4) dTDP-4-dehydro-beta-L-rhamnose => dTDP-L-rhamnose. Reaction R02777. No gene is listed for this step.

## Further reactions
- N-Acetyl-D-mannosamine 6-phosphate => N-Acetylneuraminate 9-phosphate. N-Acetylneuraminate 9-phosphate + Orthophosphate <=> N-Acetyl-D-mannosamine 6-phosphate + Phosphoenolpyruvate + H2O (R04435, EC 2.5.1.56). Catalysed by N-acetylneuraminate synthase: FGW37_20385.
- UDP-N-acetyl-alpha-D-glucosamine => UDP-N-acetyl-2-amino-2-deoxy-D-glucuronate. UDP-N-acetyl-alpha-D-glucosamine + 2 NAD+ + H2O <=> UDP-N-acetyl-2-amino-2-deoxy-D-glucuronate + 2 NADH + 2 H+ (R00421, EC 1.1.1.136). Catalysed by UDP-N-acetyl-D-glucosamine dehydrogenase: FGW37_13870.
- dTDP-3-amino-3,4,6-trideoxy-D-glucose => dTDP-D-desosamine. dTDP-3-amino-3,4,6-trideoxy-D-glucose + 2 S-Adenosyl-L-methionine <=> dTDP-D-desosamine + 2 S-Adenosyl-L-homocysteine (R06427, EC 2.1.1.234). Catalysed by dTDP-3-amino-3,4,6-trideoxy-alpha-D-glucopyranose N,N-dimethyltransferase: FGW37_13085.
- N-Acetyl-D-mannosamine => N-Acetylneuraminate. N-Acetylneuraminate + Orthophosphate <=> N-Acetyl-D-mannosamine + Phosphoenolpyruvate + H2O (R01804, EC 2.5.1.56). Catalysed by N-acetylneuraminate synthase: FGW37_20385.
- UDP-glucose => UDP-glucuronate. UDP-glucose + H2O + 2 NAD+ <=> UDP-glucuronate + 2 NADH + 2 H+ (R00286, EC 1.1.1.22). Catalysed by UDPglucose 6-dehydrogenase: FGW37_12710.
- UDP-N-acetyl-alpha-D-glucosamine <=> UDP-N-acetyl-D-mannosamine (R00420, EC 5.1.3.14). Catalysed by UDP-N-acetylglucosamine 2-epimerase (non-hydrolysing): FGW37_08470, FGW37_10975.
- UDP-glucose <=> UDP-alpha-D-galactose (R00291, EC 5.1.3.2). Catalysed by UDP-glucose 4-epimerase: galE (FGW37_13125), FGW37_14905, galE (FGW37_27025).
- UDP-L-Ara4O => UDP-L-Ara4N. UDP-L-Ara4O + L-Glutamate <=> UDP-L-Ara4N + 2-Oxoglutarate (R07659, EC 2.6.1.87). Catalysed by UDP-4-amino-4-deoxy-L-arabinose-oxoglutarate aminotransferase: FGW37_30290.
- alpha-D-Glucose 6-phosphate <=> D-Fructose 6-phosphate (R13199, EC 5.3.1.9). Catalysed by glucose-6-phosphate isomerase: FGW37_08100.
- D-Fructose => D-Fructose 6-phosphate. ATP + D-Fructose <=> ADP + D-Fructose 6-phosphate (R00760, EC 2.7.1.4). Catalysed by fructokinase: FGW37_08175.

## Modules complete in this genome
- UDP-Gal biosynthesis, Gal => UDP-Gal (M00554)
- UDP-GlcNAc biosynthesis, prokaryotes, Fru-6P => UDP-GlcNAc (M00909)
- UDP-MurNAc biosynthesis, Fru-6P => UDP-MurNAc (M00995)
- GDP-Man biosynthesis, Fru-6P => GDP-Man (M01000)
